Retinol metabolism in Limosilactobacillus panis DSM 6035
Subsystem of Lactobacillus panis DSM 6035 (Tjmoutinho/Lactobacillus), a genome-scale metabolic model of Limosilactobacillus panis DSM 6035. It holds 4 reactions and 7 genes.
The model file names no subsystems; reactions are grouped by the subsystem or pathway that their identifiers have in BiGG, VMH, KEGG or MetaCyc, so a group may be only a fragment of its pathway.

1. Palmitoyl-CoA:retinol O-acyltransferase (rxn01701_c), EC 2.3.1.76
   Palmitoyl-CoA + Retinol ⇌ CoA + Retinol palmitate  (cytosol)
   Genes: 1423782_._3_._peg_._158

2. Acyl-CoA:retinol O-acyltransferase (rxn06160_c), EC 2.3.1.76
   Retinol + Acyl-CoA ⇌ CoA + H+ + Retinyl ester  (cytosol)
   Genes: 1423782_._3_._peg_._158

3. Retinol:NAD+ oxidoreductase (rxn01530_c), EC 1.1.1.1, 1.1.1.105
   NAD + Retinol ⇌ NADH + H+ + Retinal  (cytosol)
   Genes: 1423782_._3_._peg_._1076 or 1423782_._3_._peg_._1233 or 1423782_._3_._peg_._1602 or 1423782_._3_._peg_._1629 or 1423782_._3_._peg_._321 or 1423782_._3_._peg_._82

4. Palmitoyl-CoA:retinol O-acyltransferase (rxn11892_c), EC 2.3.1.76
   Palmitoyl-CoA + 11-cis-Retinol ⇌ CoA + 11-cis-Retinyl palmitate  (cytosol)
   Genes: 1423782_._3_._peg_._158

Genes: 1423782_._3_._peg_._158, 1423782_._3_._peg_._1076, 1423782_._3_._peg_._1233, 1423782_._3_._peg_._1602, 1423782_._3_._peg_._1629, 1423782_._3_._peg_._321, 1423782_._3_._peg_._82